A KEGG organism pathway
Organism: Burkholderia pseudomallei BPC006 (Prokaryotes > Bacteria > Betaproteobacteria > Burkholderia)
The steps and any description are KEGG's general ones. This genome's genes are matched to them by orthology.
Only part of this genome's gene assignments is listed here.

Reactions
  L-Isoleucine => L-Isoleucyl-tRNA(Ile). ATP + L-Isoleucine + tRNA(Ile) <=> AMP + Diphosphate + L-Isoleucyl-tRNA(Ile) (R03656, EC 6.1.1.5). Catalysed by isoleucyl-tRNA synthetase: BPC006_I0958.
  L-Phenylalanine => L-Phenylalanyl-tRNA(Phe). ATP + L-Phenylalanine + tRNA(Phe) <=> AMP + Diphosphate + L-Phenylalanyl-tRNA(Phe) (R03660, EC 6.1.1.20). Catalysed by phenylalanyl-tRNA synthetase alpha chain: BPC006_I1789; phenylalanyl-tRNA synthetase beta chain: BPC006_I1790.
  L-Valine => L-Valyl-tRNA(Val). ATP + L-Valine + tRNA(Val) <=> AMP + Diphosphate + L-Valyl-tRNA(Val) (R03665, EC 6.1.1.9). Catalysed by valyl-tRNA synthetase: BPC006_I1738.

Other genes on the map
  BPC006_I4024: tRNA-Arg [K14219]
  BPC006_I2581: tRNA-Glu [K14224]
  BPC006_I3878: tRNA-Tyr [K14236]

Name of this pathway: Aminoacyl-tRNA biosynthesis - Burkholderia pseudomallei BPC006
KEGG pathway bpq00970
Class: Genetic Information Processing > Translation
